One subsystem of AGORA2 Pseudomonas aeruginosa E2, a genome-scale metabolic model of Pseudomonas aeruginosa E2, version 2.01: 75 reactions and 57 genes.
Reactions are grouped by the subsystem they have in other AGORA2 strains.

- AMP + ATP <-> 2 ADP in the cytoplasm. Adenylate Kinase (EC 2.7.4.3), encoded by 1163395.3.1248_17.peg.
- AMP + GTP <-> ADP + GDP in the cytoplasm. Adentylate Kinase (GTP) (EC 2.7.4.10, 2.7.4.4), encoded by 1163395.3.1248_17.peg.
- ATP -> 3,5-cyclic AMP(1-) + Diphosphate in the cytoplasm. Adenylate Cyclase (EC 4.6.1.1), encoded by P998_RS27695 or P998_RS28015 or WP_003146599.1 or WP_003115517.1 or P998_RS11880 or P998_RS09360 or WP_003146599.1 or P998_RS27695 or P998_RS28015 or WP_003115517.1 or P998_RS11880 or P998_RS09360.
- 3,5-cyclic AMP(1-) + Water -> AMP + proton in the cytoplasm. 3, 5-Cyclic-Nucleotide Phosphodiesterase (EC 3.1.4.17, 3.1.4.53), encoded by P998_RS26450.
- ADPribose + Water -> AMP + 2 proton + alpha-D-Ribose 5-phosphate in the cytoplasm. ADPribose Diphosphatase (EC 3.6.1.13), encoded by P998_RS26460 or P998_RS14150.
- L-aspartate + GTP + IMP -> N6-(1,2-Dicarboxyethyl)-AMP + GDP + 2 proton + hydrogenphosphate in the cytoplasm. Adenylosuccinate Synthase (EC 6.3.4.4), encoded by 1163395.3.5140.peg.
- AMP + Water -> Adenine + alpha-D-Ribose 5-phosphate in the cytoplasm. AMP nucleosidase (EC 3.2.2.4), encoded by P998_RS08140 or WP_003093138.1.
- Adenosine + hydrogenphosphate <-> Adenine + alpha-D-Ribose 1-phosphate in the cytoplasm. Purine-Nucleoside Phosphorylase (Adenosine) (EC 2.4.2.1), encoded by P998_RS30235.
- hydrogenphosphate + xanthosine <-> alpha-D-Ribose 1-phosphate + Xanthine in the cytoplasm. Purine-Nucleoside Phosphorylase (Xanthosine) (EC 2.4.2.-, 2.4.2.1), encoded by P998_RS30235.
- P(1),P(4)-bis(5-adenosyl) tetraphosphate(4-) + Water -> 2 ADP + 2 proton in the cytoplasm. Ap4A hydrolase (EC 3.6.1.41), encoded by P998_RS28830.
- Water + adenosine 3,5-bismonophosphate(4-) -> AMP + hydrogenphosphate in the cytoplasm. 3, 5-Bisphosphate Nucleotidase (EC 3.1.3.7, 3.1.3.97), encoded by P998_RS27520.
- 3,5-Cyclic nucleotide + Water <-> Nucleoside 5-phosphate in the cytoplasm. 3,5-Cyclic-nucleotide 5-nucleotidohydrolase, encoded by P998_RS26450.
- ATP + CMP <-> ADP + CDP in the cytoplasm. Cytidylate Kinase (CMP) (EC 2.7.4.14, 2.7.4.25), encoded by P998_RS12155 or WP_003106707.1.
- AMP + CTP <-> ADP + CDP in the cytoplasm. adenylate kinase (CTP), encoded by 1163395.3.1248_17.peg.
- ATP + CDP <-> ADP + CTP in the cytoplasm. Nucleoside-Diphosphate Kinase (ATP:CDP) (EC 2.7.4.6), encoded by P998_RS08945 or WP_003092811.1.
- CTP + Water + proton -> Ammonium + UTP in the cytoplasm. dCTP deaminase (EC 3.5.4.13), encoded by P998_RS10535 or WP_003092017.1.
- ATP + Ammonium + UTP -> ADP + CTP + 2 proton + hydrogenphosphate in the cytoplasm. CTP Synthase (NH3) (EC 6.3.4.2), encoded by P998_RS09845 or WP_003092065.1 or P998_RS10415.
- CTP + Reduced thioredoxin -> dCTP + Water + Oxidized thioredoxin in the cytoplasm. ribonucleoside-triphosphate reductase (CTP) (EC 1.17.4.2), encoded by P998_RS18700.
- AMP + dCTP <-> ADP + dCDP in the cytoplasm. adenylate kinase (dCTP), encoded by 1163395.3.1248_17.peg.
- ATP + dCMP <-> ADP + dCDP in the cytoplasm. Cytidylate Kinase (dCMP) (EC 2.7.4.13, 2.7.4.14, 2.7.4.25), encoded by P998_RS12155 or WP_003106707.1.
- ATP + dCDP <-> ADP + dCTP in the cytoplasm. Nucleoside-Diphosphate Kinase (ATP:dCDP) (EC 2.7.4.6), encoded by P998_RS08945 or WP_003092811.1.
- dCTP + Water + proton -> dUTP + Ammonium in the cytoplasm. dCTP deaminase (EC 3.5.4.13), encoded by WP_003092017.1 or P998_RS10535.
- AMP + dUTP <-> ADP + dUDP in the cytoplasm. adenylate kinase (dUTP), encoded by 1163395.3.1248_17.peg.
- ATP + dUDP <-> ADP + dUTP in the cytoplasm. Nucleoside-Diphosphate Kinase (ATP:dUDP) (EC 2.7.4.6), encoded by P998_RS08945 or WP_003092811.1.
- ATP + dUMP <-> ADP + dUDP in the cytoplasm. ATP:dUMP Phosphotransferase (EC 3.2.1.18), encoded by WP_003098317.1 or P998_RS28335 or P998_RS11080.
- ATP + UDP <-> ADP + UTP in the cytoplasm. Nucleoside-Diphosphate Kinase (ATP:UDP) (EC 2.7.4.6), encoded by 1163395.3.1110_16.peg.
- Reduced thioredoxin + UTP -> dUTP + Water + Oxidized thioredoxin in the cytoplasm. ribonucleoside-triphosphate reductase (UTP) (EC 1.17.4.2), encoded by P998_RS18700.
- AMP + UTP <-> ADP + UDP in the cytoplasm. Uridine triphosphate:AMP phosphotransferase (EC 2.7.4.10), encoded by 1163395.3.1248_17.peg.
- CDP + Reduced thioredoxin -> dCDP + Water + Oxidized thioredoxin in the cytoplasm. Ribonucleoside-Diphosphate Reductase (CDP) (EC 1.17.4.1), encoded by P998_RS22505 or P998_RS22500.
- ATP + dGMP <-> ADP + dGDP in the cytoplasm. Deoxyguanylate Kinase (dGMP:ATP) (EC 2.7.4.12, 2.7.4.13, 2.7.4.8), encoded by WP_003098317.1 or P998_RS28335 or P998_RS11080 or WP_003098317.1 or P998_RS28335 or P998_RS11080.
- AMP + dGTP <-> ADP + dGDP in the cytoplasm. adenylate kinase (dGTP), encoded by 1163395.3.1248_17.peg.
- ATP + dGDP <-> ADP + dGTP in the cytoplasm. Nucleoside-Diphosphate Kinase (ATP:dGDP) (EC 2.7.4.6), encoded by P998_RS08945 or WP_003092811.1.
- dGTP + Water -> Deoxyguanosine + triphosphate(5-) in the cytoplasm. Nucleoside triphosphate tripolyhydrolase (EC 3.1.5.1), encoded by WP_003091265.1.
- AMP + triphosphate(5-) <-> ADP + Diphosphate in the cytoplasm. adenylate kinase (Inorganic triphosphate) (EC 2.7.4.3), encoded by WP_003092485.1 or P998_RS09600.
- Deoxyuridine + hydrogenphosphate <-> 2-Deoxy-D-ribose 1-phosphate + uracil in the cytoplasm. Deoxyuridine Phosphorylase (EC 2.4.2.1, 2.4.2.2, 2.4.2.3, 2.4.2.4), encoded by P998_RS30235.
- GTP + 3 Water <-> 2-Amino-5-formylamino-6-(5-phosphoribosylamino)pyrimidin-4(3H)-one + proton + 2 hydrogenphosphate in the cytoplasm. GTP 8,9-hydrolase (phosphate-forming), encoded by WP_003142426.1.
- Water + IMP + Nicotinamide adenine dinucleotide -> proton + Nicotinamide adenine dinucleotide - reduced + Xanthosine 5-phosphate in the cytoplasm. IMP Dehydrogenase (EC 1.1.1.205), encoded by 1163395.3.1151_19.peg.
- ATP + L-glutamine + Water + Xanthosine 5-phosphate -> AMP + L-glutamate + GMP + 2 proton + Diphosphate in the cytoplasm. GMP Synthase (EC 6.3.5.2), encoded by 1163395.3.1150_17.peg.
- ATP + GMP <-> ADP + GDP in the cytoplasm. Guanylate Kinase (GMP:ATP) (EC 2.7.4.8), encoded by P998_RS11080 or WP_003098317.1 or P998_RS28335 or WP_003098317.1 or P998_RS28335 or P998_RS11080.
- dATP + GMP <-> dADP + GDP in the cytoplasm. guanylate kinase (GMPdATP) (EC 2.7.4.8), encoded by WP_003098317.1 or P998_RS28335 or P998_RS11080.
- AMP + dATP <-> ADP + dADP in the cytoplasm. adenylate kinase (dATP), encoded by 1163395.3.1248_17.peg.
- ATP + dADP <-> ADP + dATP in the cytoplasm. Nucleoside-Diphosphate Kinase (ATP:dADP) (EC 2.7.4.6), encoded by P998_RS08945 or WP_003092811.1.
- ATP + dAMP(2-) <-> ADP + dADP in the cytoplasm. ATP:AMP Phosphotransferase Ec:2.7.4.11, encoded by P998_RS09600 or WP_003092485.1.
- GMP + Water -> Guanosine + hydrogenphosphate in the cytoplasm. 5-Nucleotidase (GMP) (EC 3.1.3.5), encoded by WP_003106611.1.
- Guanosine + Water -> Guanine + D-ribose in the cytoplasm. Guanosine ribohydrolase (EC 3.2.2.1), encoded by P998_RS31055.
- Guanosine + Water + proton <-> Ammonium + xanthosine in the cytoplasm. Guanosine Aminohydrolase (EC 3.5.4.15), encoded by WP_003095888.1 or P998_RS26940.
- Water + xanthosine -> D-ribose + Xanthine in the cytoplasm. Xanthosine hydrolase (EC 3.2.2.8), encoded by P998_RS31055.
- Water + Xanthosine 5-phosphate -> hydrogenphosphate + xanthosine in the cytoplasm. 5-Nucleotidase (XMP) (EC 3.1.3.5), encoded by WP_003106611.1.
- Water + Inosine -> Hypoxanthine + D-ribose in the cytoplasm. Inosine hydrolase (EC 3.2.2.8), encoded by P998_RS31055.
- Water + Hypoxanthine + Nicotinamide adenine dinucleotide -> proton + Nicotinamide adenine dinucleotide - reduced + Xanthine in the cytoplasm. hypoxanthine dehydrogenase (EC 1.17.1.4), encoded by P998_RS20765 or P998_RS20760 or P998_RS20760.
- ATP + GDP <-> ADP + GTP in the cytoplasm. Nucleoside-Diphosphate Kinase (ATP:GDP) (EC 2.7.4.6), encoded by P998_RS08945 or WP_003092811.1.
- ATP + dIDP <-> ADP + dITP(4-) in the cytoplasm. Nucleoside-Diphosphate Kinase (ATP:DIDP) (EC 2.7.4.6), encoded by WP_003092811.1.
- ATP + Nucleoside phosphate <-> ADP + Nucleoside diphosphate in the cytoplasm. ATP:nucleoside-phosphate phosphotransferase, encoded by WP_003098317.1 or P998_RS28335 or P998_RS11080.
- dAMP(2-) + Water -> 2-deoxyadenosine + hydrogenphosphate in the cytoplasm. 5-Nucleotidase (dAMP) (EC 3.1.3.5, 3.1.3.89), encoded by WP_003106611.1.
- 2-deoxyadenosine + Water + proton -> Deoxyinosine + Ammonium in the cytoplasm. Deoxyadenosine Deaminase (EC 3.5.4.4), encoded by WP_003112641.1 or P998_RS31030.
- AMP + Water -> Adenosine + hydrogenphosphate in the cytoplasm. 5-Nucleotidase (AMP) (EC 3.1.3.5), encoded by WP_003106611.1.
- Adenosine + ATP -> ADP + AMP + proton in the cytoplasm. Adenosine Kinase (EC 2.7.1.20, 2.7.1.74), encoded by WP_003094654.1 or P998_RS33060.
- dGMP + Water -> Deoxyguanosine + hydrogenphosphate in the cytoplasm. 5-Nucleotidase (dGMP) (EC 3.1.3.5, 3.1.3.89), encoded by WP_003106611.1.
- 3,5-cyclic GMP(1-) + Water -> GMP + proton in the cytoplasm. 3, 5-Cyclic-Nucleotide Phosphodiesterase (EC 3.1.4.17, 3.1.4.35), encoded by P998_RS26450.
- Water + Guanosine 3,5-bis(diphosphate) -> GDP + Diphosphate in the cytoplasm. guanosine-3,5-bis(diphosphate) 3-diphosphatase (EC 3.1.7.2), encoded by P998_RS28345 or P998_RS23585 or WP_003096603.1.
- ATP + Pseudouridine <-> ADP + proton + Pseudouridine 5-phosphate in the cytoplasm. ATP:pseudouridine 5-phosphotransferase, encoded by P998_RS19030.
- ADP + Reduced thioredoxin -> dADP + Water + Oxidized thioredoxin in the cytoplasm. Ribonucleoside-Diphosphate Reductase (ADP) (EC 1.17.4.1), encoded by P998_RS22505 or P998_RS22500.
- GDP + Reduced thioredoxin -> dGDP + Water + Oxidized thioredoxin in the cytoplasm. Ribonucleoside-Diphosphate Reductase (GDP) (EC 1.17.4.1), encoded by P998_RS22505 or P998_RS22500.
- Reduced thioredoxin + UDP -> dUDP + Water + Oxidized thioredoxin in the cytoplasm. Ribonucleoside-Diphosphate Reductase (UDP) (EC 1.17.4.1), encoded by P998_RS22505 or P998_RS22500.
- ATP + Reduced thioredoxin -> dATP + Water + Oxidized thioredoxin in the cytoplasm. ribonucleoside-triphosphate reductase (ATP) (EC 1.17.4.2), encoded by P998_RS18700.
- GTP + Reduced thioredoxin -> dGTP + Water + Oxidized thioredoxin in the cytoplasm. ribonucleoside-triphosphate reductase (GTP) (EC 1.17.4.2), encoded by P998_RS18700.
- ATP + proton + sulfate -> 5-adenylyl sulfate(2-) + Diphosphate in the cytoplasm. Sulfate Adenylyltransferase (EC 2.7.7.4), encoded by 1163395.3.4612_9.peg or 1163395.3.4613_10.peg.
- 5-adenylyl sulfate(2-) + ATP -> ADP + proton + Phosphoadenosine phosphosulfate in the cytoplasm. Adenylyl-Sulfate Kinase (EC 2.7.1.25), encoded by 1163395.3.4612_9.peg.
- dUMP + 5,10-Methylenetetrahydrofolate -> 7,8-Dihydrofolate + dTMP in the cytoplasm. Thymidylate Synthase (EC 2.1.1.45), encoded by 1163395.3.330_20.peg.
- ATP + dTMP -> ADP + dTDP in the cytoplasm. DTMP Kinase (EC 2.7.4.12, 2.7.4.13, 2.7.4.9), encoded by WP_003122486.1 or P998_RS13145.
- AMP + dTTP <-> ADP + dTDP in the cytoplasm. adenylate kinase (dTTP), encoded by 1163395.3.1248_17.peg.
- ATP + dTDP <-> ADP + dTTP in the cytoplasm. Nucleoside-Diphosphate Kinase (ATP:dTDP) (EC 2.7.4.6), encoded by P998_RS08945 or WP_003092811.1.
- ATP + UMP <-> ADP + UDP in the cytoplasm. UMP Kinase (EC 2.7.4.14, 2.7.4.22, 2.7.4.4), encoded by P998_RS09600 or WP_003092485.1 or WP_003098317.1 or P998_RS28335 or P998_RS11080.
- Cytidine + ITP(3-) -> CMP + proton + IDP(3-) in the cytoplasm. ITPcytidine 5-phosphotransferase (EC 2.7.4.14), encoded by P998_RS12155 or WP_003106707.1.
- ATP + IDP(3-) <-> ADP + ITP(3-) in the cytoplasm. Nucleoside-Diphosphate Kinase (ATP:IDP) (EC 2.7.4.6), encoded by P998_RS08945 or WP_003092811.1.

Genes: 1163395.3.1248_17.peg, WP_003092485.1, P998_RS09600, P998_RS27695, P998_RS28015, WP_003146599.1, WP_003115517.1, P998_RS11880, P998_RS09360, WP_003094654.1, P998_RS33060, P998_RS26460, P998_RS14150, 1163395.3.4612_9.peg, 1163395.3.5140.peg, P998_RS08140, WP_003093138.1, P998_RS28830, P998_RS27520, P998_RS26450, P998_RS09845, WP_003092065.1, P998_RS10415, P998_RS12155, WP_003106707.1, WP_003112641.1, P998_RS31030, WP_003092017.1, P998_RS10535, WP_003098317.1, P998_RS28335, P998_RS11080, WP_003122486.1, P998_RS13145, P998_RS30235, 1163395.3.1150_17.peg, P998_RS31055, WP_003142426.1, P998_RS20765, P998_RS20760, 1163395.3.1151_19.peg, P998_RS08945, WP_003092811.1, 1163395.3.1110_16.peg, WP_003106611.1, WP_003091265.1, P998_RS28345, P998_RS23585, WP_003096603.1, P998_RS19030, P998_RS22505, P998_RS22500, P998_RS18700, 1163395.3.4613_10.peg, 1163395.3.330_20.peg, WP_003095888.1, P998_RS26940

Subsystem: Nucleotide interconversion